selenate reduction in an organism or community that the file does not name
Subsystem of bin_024 (David-Lee86/min-com-choc), a genome-scale metabolic model of an organism or community that the file does not name. It holds 5 reactions and 2 genes.

1. ATP:sulfate adenylyltransferase
   selenate + ATP + H+ → adenosine 5'-phosphoselenate + diphosphate  (cytosol)
   Genes: (bin_024_contig81_69813_70643_+) or (bin_024_contig81_70645_72525_+)

2. RXN-12721
   adenosine 5'-phosphoselenate + 2 glutathione → selenite + AMP + glutathione disulfide + 2 H+  (cytosol)

3. Painter reaction
   selenite + 4 glutathione + 2 H+ → selenodiglutathione + glutathione disulfide + 3 H2O  (cytosol)

4. RXN-12865
   selenodiglutathione + NADPH + H+ → glutathioselenol + glutathione + NADP+  (cytosol)

5. RXN-12867
   glutathioselenol + NADPH + H+ → hydrogen selenide + glutathione + NADP+  (cytosol)

Genes: bin_024_contig81_69813_70643_+, bin_024_contig81_70645_72525_+